One subsystem of SRR9220141.asm1 (Gibbons-Lab/2021_microbiome_course_data), a genome-scale metabolic model of an organism or community that the file does not name: 3 reactions and 3 genes.
The model file names no subsystems; reactions are grouped by the subsystem or pathway that their identifiers have in BiGG, VMH, KEGG or MetaCyc, so a group may be only a fragment of its pathway.

1. Amidase, EC 3.5.1.4
   Acetamide + H2O → Acetate + Ammonium  (cytosol)
   Genes: k141_124_36 or k141_29_22

2. Choline dehydrogenase, EC 1.1.1.1
   Choline + NAD+ → Betaine aldehyde + H+ + NADH  (cytosol)
   Genes: k141_103_11

3. NH4OH dissociation
   H+ + Ammonium hydroxide ⇌ H2O + Ammonium  (cytosol)

Genes: k141_124_36, k141_29_22, k141_103_11

Subsystem: Other Amino Acid Metabolism